One subsystem of NP_bin_60_pep (JianfengLiu1/Biohydrogen_GEMs_iMeta), a genome-scale metabolic model of an organism or community that the file does not name: 6 reactions and 3 genes.
The model file names no subsystems; reactions are grouped by the subsystem or pathway that their identifiers have in BiGG, VMH, KEGG or MetaCyc, so a group may be only a fragment of its pathway.

1. L-aminoadipate-semialdehyde dehydrogenase (NADH), EC 1.2.1.31
   L 2 Aminoadipate 6 semialdehyde + H2O + Nicotinamide adenine dinucleotide => L 2 Aminoadipate + 2 H+ + Nicotinamide adenine dinucleotide - reduced  (cytosol)
   Genes: NP_bin_60_GM001353

2. 2 aminoadipate transaminase, EC 2.6.1.39
   2 Oxoadipate + L-Glutamate <=> L 2 Aminoadipate + 2-Oxoglutarate  (cytosol)

3. Glutaryl-CoA synthetase, EC 6.2.1.6
   ATP + Coenzyme A + Glutarate => ADP + Glutaryl-CoA mitochondria + Phosphate  (cytosol)
   Genes: NP_bin_60_GM000672

4. Glutaryl CoAdihydrolipoamide S succinyltransferase, EC 2.3.1.61
   S-Glutaryldihydrolipoamide + Coenzyme A <=> Dihydrolipoamide + Glutaryl-CoA mitochondria  (cytosol)

5. Glutaryl-CoA dehydrogenase (citosol), EC 1.3.8.6, 1.3.99.7
   Flavin adenine dinucleotide oxidized + Glutaryl-CoA mitochondria + H+ => Crotonoyl-CoA + CO2 + Flavin adenine dinucleotide reduced  (cytosol)
   Genes: NP_bin_60_GM000376

6. 2 Oxoadipatelipoamde 2 oxidoreductase decarboxylating and acceptor succinylating, EC 1.2.4.2
   2 Oxoadipate + H+ + Lipoamide => S-Glutaryldihydrolipoamide + CO2  (cytosol)

Subsystem: Lysine metabolism